Folate Metabolism in Arabidopsis thaliana
Subsystem of ArabidopsisCoreModel (emilpaulitz/PCM), a genome-scale metabolic model of Arabidopsis thaliana. It holds 12 reactions and 10 genes.
The model file names no subsystems; reactions are grouped by the subsystem or pathway that their identifiers have in BiGG, VMH, KEGG or MetaCyc, so a group may be only a fragment of its pathway.

- H+ + Folinic acid <-> H2O + 5,10-Methenyltetrahydrofolate in the chloroplast. aminomethyltransferase (EC 2.1.2.10), encoded by sll0171.
- H2O + 5,10-Methenyltetrahydrofolate <-> H+ + 10-Formyltetrahydrofolate in the chloroplast. methenyltetrahydrofolate cyclohydrolase (EC 3.5.4.9), encoded by sll0753.
- H2O + 10-Formyltetrahydrofolate -> H+ + 5,6,7,8-Tetrahydrofolate + Formate in the chloroplast. formyltetrahydrofolate deformylase (EC 3.5.1.10), encoded by sll0070.
- Adenosine triphosphate + 5,6,7,8-Tetrahydrofolate + Formate -> Adenosine diphosphate + Orthophosphate + 10-Formyltetrahydrofolate in the chloroplast. formate-tetrahydrofolate ligase (EC 6.3.4.3), no gene assigned.
- Adenosine triphosphate + 5,6,7,8-Tetrahydrofolate + L-Glutamate <-> H+ + Adenosine diphosphate + Orthophosphate + Tetrahydrofolyl-[Glu](2) in the chloroplast. Tetrahydrofolate L-glutamate gamma-ligase (ADP-forming) (EC 6.3.2.17), encoded by sll1612.
- Adenosine triphosphate + Folinic acid -> Adenosine diphosphate + Orthophosphate + 5,10-Methenyltetrahydrofolate in the chloroplast. 5-formyltetrahydrofolate cyclo-ligase (EC 6.3.3.2), encoded by sll1643.
- H2O + NAD+ + Glycolaldehyde -> 2 H+ + Glycolate + NADH in the chloroplast. Glycolaldehyde dehydrogenase (EC 1.2.1.47), encoded by slr0091.
- Adenosine triphosphate + 2-Amino-4-hydroxy-6-hydroxymethyl-7,8-dihydropteridine -> H+ + Adenosine 5-phosphate + 2-Amino-7,8-dihydro-4-hydroxy-6-(diphosphooxymethyl)pteridine in the chloroplast. 2-amino-4-hydroxy-6-hydroxymethyldihydropteridine diphosphokinase (EC 2.7.6.3), encoded by slr1093.
- 4-Aminobenzoate + 2-Amino-7,8-dihydro-4-hydroxy-6-(diphosphooxymethyl)pteridine -> Diphosphate + Dihydropteroate in the chloroplast. dihydropteroate synthase (EC 2.5.1.15), encoded by slr2026.
- NADP+ + 5,10-Methylenetetrahydrofolate -> NADPH + 5,10-Methenyltetrahydrofolate in the chloroplast. methylenetetrahydrofolate dehydrogenase (NADP) (EC 1.5.1.5), encoded by sll0753.
- NAD+ + 5,10-Methylenetetrahydrofolate -> NADH + 5,10-Methenyltetrahydrofolate in the chloroplast. methylenetetrahydrofolate dehydrogenase (NAD) (EC 1.5.1.5), encoded by sll0330.
- 2 H+ + NADH + 5,10-Methylenetetrahydrofolate -> NAD+ + 5-Methyltetrahydrofolate in the chloroplast. methylenetetrahydrofolate reductase (NADPH) (EC 1.5.1.20), encoded by slr2141.

Genes: slr2026, sll0171, sll1643, sll0070, slr0091, slr1093, sll0753, sll0330, slr2141, sll1612